Path2Models BMID000000140899: Glycosphingolipid biosynthesis - ganglio series
Organism: Streptococcus suis (strain SC84)
2 reactions and 1 gene.
The model assigns no subsystems; reactions are grouped by the KEGG pathway of their KEGG reaction, so a group may be only a fragment of its pathway. Arrows are two-way because the pipeline did not curate directions.

1. (N-Acetylneuraminyl)-galactosylglucosylceramide N-acetylgalactosaminyltransferase, EC 2.4.1.165, 2.4.1.92
   H(+) + UDP + beta-D-GalNAc-(1->4)-[alpha-Neu5Ac-(2->3)]-beta-D-Gal-(1->4)-beta-D-Glc-(1<->1')-Cer <-> UDP-N-acetyl-alpha-D-galactosamine + alpha-N-acetylneuraminyl-(2->3)-alpha-D-galactosyl-(1->4)-beta-D-glucosyl-(1<->1)-ceramide  (intracellular)
   Genes: SSUSC84_0561

2. N-Acetyl-D-galactosaminyl-(N-acetylneuraminyl)-D-galactosyl-D- glucosylceramide N-acetylhexosaminohydrolase, EC 3.2.1.52
   H2O + beta-D-GalNAc-(1->4)-[alpha-Neu5Ac-(2->3)]-beta-D-Gal-(1->4)-beta-D-Glc-(1<->1')-Cer <-> N-acetyl-D-galactosamine + alpha-N-acetylneuraminyl-(2->3)-alpha-D-galactosyl-(1->4)-beta-D-glucosyl-(1<->1)-ceramide  (intracellular)
   Genes: SSUSC84_0561